Chloroalkane and chloroalkene degradation in an organism or community that the file does not name
Subsystem of GCM_P1_P3 (itsamit/GCM), a genome-scale metabolic model of an organism or community that the file does not name. It holds 6 reactions and 5 genes.
The model file names no subsystems; reactions are grouped by the subsystem or pathway that their identifiers have in BiGG, VMH, KEGG or MetaCyc, so a group may be only a fragment of its pathway.

reaction | equation | compartment | EC | gene rule | PMID
trans-3-Chloro-2-propene-1-ol:NAD+ oxidoreductase | trans-3-Chloro-2-propene-1-ol + NAD <-> 3-Chloroallyl aldehyde + NADH + H+ | c0ml | 1.1.1.1 | fig|6666666.1000594.peg.1047 or fig|6666666.1000594.peg.922 | -
cis-3-Chloro-2-propene-1-ol:NAD+ oxidoreductase | cis-3-Chloro-2-propene-1-ol + NAD <-> cis-3-Chloroallyl aldehyde + NADH + H+ | c0ml | 1.1.1.1 | fig|6666666.1000594.peg.922 or fig|6666666.1000594.peg.1047 | -
dichloromethane chloride lyase adding H2O chloride hydrolysing formaldehyde forming | Dichloromethane + H2O <-> 2 Cl- + Formaldehyde + 2 H+ | c0ml | 4.5.1.3 | fig|6666666.1000594.peg.281 | -
trans-3-Chloro-2-propene-1-ol:NAD+ oxidoreductase | trans-3-Chloro-2-propene-1-ol + NAD <-> 3-Chloroallyl aldehyde + NADH + H+ | c0csp | 1.1.1.1 | fig|6666666.1000126.peg.149 | -
cis-3-Chloro-2-propene-1-ol:NAD+ oxidoreductase | cis-3-Chloro-2-propene-1-ol + NAD <-> cis-3-Chloroallyl aldehyde + NADH + H+ | c0csp | 1.1.1.1 | fig|6666666.1000126.peg.149 | -
dichloromethane chloride lyase adding H2O chloride hydrolysing formaldehyde forming | Dichloromethane + H2O <-> 2 Cl- + Formaldehyde + 2 H+ | c0csp | 4.5.1.3 | fig|6666666.1000126.peg.128 | -

Genes: fig|6666666.1000594.peg.1047, fig|6666666.1000594.peg.922, fig|6666666.1000594.peg.281, fig|6666666.1000126.peg.149, fig|6666666.1000126.peg.128